Biosynthesis of antibiotics in Yarrowia lipolytica (part 1 of 3)
Subsystem of v4.1.2 (Halion1/dFBA-Y.lipo), a genome-scale metabolic model of Yarrowia lipolytica. It holds 279 reactions and 200 genes.

- D-erythrose 4-phosphate + H2O + phosphoenolpyruvate -> 7-phospho-2-dehydro-3-deoxy-D-arabino-heptonic acid + phosphate in the mitochondrion. 2-deoxy-D-arabino-heptulosonate 7-phosphate synthetase (EC 2.5.1.54), encoded by YALI0B20020g or YALI0C06952g.
- (2S)-2-isopropyl-3-oxosuccinate + H+ -> 4-methyl-2-oxopentanoate + CO2 in the cytoplasm. 2-oxo-4-methyl-3-carboxypentanoate decarboxylation (EC 2.6.1.42), encoded by YALI0F19910g. Reaction included due to orthology and bidirectional BLAST with S. cerevisiae gene, added by getModelFromHomology
- 4-methyl-2-oxopentanoate + H+ -> 3-methylbutanal + CO2 in the cytoplasm. 4-methyl-2-oxopentanoate decarboxylase (EC 4.1.1.-), encoded by YALI0D10131g. PMID 12902239. Reaction included due to bidirectional BLAST with S. cerevisiae gene, added by getModelFromHomology
- 3-methylbutanal + H+ + NADH -> isoamylol + NAD in the cytoplasm. aldehyde dehydrogenase (isoamyl alcohol, NAD) (EC 1.1.1.-, 1.1.1.1, 1.1.1.284), encoded by YALI0A15147g or YALI0A16379g or YALI0D25630g or YALI0E07766g or YALI0E17787g or YALI0F09603g. PMID 12702265. Reaction included due to orthology with S. cerevisiae gene, added by getModelFromHomology
- 2-oxoglutarate + L-leucine <-> 4-methyl-2-oxopentanoate + L-glutamate in the cytoplasm. leucine transaminase (EC 2.6.1.42), encoded by YALI0F19910g. PMID 9748245. Reaction included due to orthology and bidirectional BLAST with S. cerevisiae gene, added by getModelFromHomology
- 2-oxoadipic acid + L-glutamate <-> 2-oxoglutarate + L-2-aminoadipate in the cytoplasm. 2-aminoadipate transaminase (EC 2.6.1.39, 2.6.1.57, 2.6.1.7), encoded by YALI0E08360g or YALI0E20977g or YALI0E28787g. PMID 10714900, 19342587. Reaction included due to orthology and bidirectional BLAST with S. cerevisiae gene, added by getModelFromHomology
- 2-oxoglutarate + L-aspartate <-> L-glutamate + oxaloacetate in the cytoplasm. aspartate transaminase (EC 2.6.1.1), encoded by YALI0B02178g or YALI0F29337g. PMID 1859361. Reaction included due to bidirectional BLAST with S. cerevisiae gene, added by getModelFromHomology
- ATP + L-glutamate -> ADP + L-gamma-glutamyl phosphate in the cytoplasm. glutamate 5-kinase (EC 2.7.2.11), encoded by YALI0A19206g. Reaction included due to orthology and bidirectional BLAST with S. cerevisiae gene, added by getModelFromHomology
- H+ + L-gamma-glutamyl phosphate + NADPH -> L-glutamic 5-semialdehyde + NADP(+) + phosphate in the cytoplasm. glutamate-5-semialdehyde dehydrogenase (EC 1.2.1.41), encoded by YALI0E30481g. Reaction included due to orthology and bidirectional BLAST with S. cerevisiae gene, added by getModelFromHomology
- acetaldehyde + H2O + NADP(+) -> acetate + 2 H+ + NADPH in the cytoplasm. aldehyde dehydrogenase (acetaldehyde, NADP) (EC 1.2.1.4), encoded by YALI0C03025g or YALI0D07942g or YALI0E00264g or YALI0F04444g. PMID 15256563. Reaction included due to orthology with S. cerevisiae gene, added by getModelFromHomology
- acetate + ATP + CoA -> acetyl-CoA + AMP + diphosphate in the cytoplasm. acetyl-CoA synthetase (EC 6.2.1.1), encoded by YALI0F05962g. PMID 8910545. Reaction included due to bidirectional BLAST with S. cerevisiae gene, added by getModelFromHomology
- 2 acetyl-CoA -> acetoacetyl-CoA + CoA in the cytoplasm. acetyl-CoA C-acetyltransferase (EC 2.3.1.9), encoded by YALI0B08536g or YALI0E11099g.
- acetoacetyl-CoA + acetyl-CoA + H2O -> 3-hydroxy-3-methylglutaryl-CoA + CoA + H+ in the cytoplasm. hydroxymethylglutaryl CoA synthase (EC 2.3.3.10), encoded by YALI0F30481g. Reaction included due to orthology and bidirectional BLAST with S. cerevisiae gene, added by getModelFromHomology
- 3-hydroxy-3-methylglutaryl-CoA + 2 H+ + 2 NADPH -> (R)-mevalonate + CoA + 2 NADP(+) in the cytoplasm. hydroxymethylglutaryl CoA reductase (EC 1.1.1.34), encoded by YALI0E04807g. Reaction included due to orthology and bidirectional BLAST with S. cerevisiae gene, added by getModelFromHomology
- (R)-mevalonate + ATP -> (R)-5-phosphomevalonic acid + ADP + H+ in the cytoplasm. mevalonate kinase (atp) (EC 2.7.1.36), encoded by YALI0B16038g. Reaction included due to orthology with S. cerevisiae gene, added by getModelFromHomology
- (R)-5-phosphomevalonic acid + ATP -> (R)-5-diphosphomevalonic acid + ADP in the cytoplasm. phosphomevalonate kinase (EC 2.7.4.2), encoded by YALI0E06193g. Reaction included due to orthology and bidirectional BLAST with S. cerevisiae gene, added by getModelFromHomology
- (R)-5-diphosphomevalonic acid + ATP -> ADP + CO2 + isopentenyl diphosphate + phosphate in the cytoplasm. mevalonate pyrophoshate decarboxylase (EC 4.1.1.33), encoded by YALI0F05632g. Reaction included due to orthology and bidirectional BLAST with S. cerevisiae gene, added by getModelFromHomology
- isopentenyl diphosphate + prenyl diphosphate -> diphosphate + geranyl diphosphate in the cytoplasm. dimethylallyltranstransferase (EC 2.5.1.1, 2.5.1.10), encoded by YALI0E05753g. Reaction included due to orthology and bidirectional BLAST with S. cerevisiae gene, added by getModelFromHomology
- geranyl diphosphate + isopentenyl diphosphate -> farnesyl diphosphate + diphosphate in the cytoplasm. geranyltranstransferase (EC 2.5.1.1, 2.5.1.10), encoded by YALI0E05753g. Reaction included due to orthology and bidirectional BLAST with S. cerevisiae gene, added by getModelFromHomology
- farnesyl diphosphate + isopentenyl diphosphate -> geranylgeranyl diphosphate + diphosphate in the cytoplasm. farnesyltranstransferase (EC 2.5.1.-, 2.5.1.1, 2.5.1.10, 2.5.1.29), encoded by YALI0D17050g. PMID 7665600. Reaction included due to orthology and bidirectional BLAST with S. cerevisiae gene, added by getModelFromHomology
- 2 farnesyl diphosphate + H+ + NADPH -> 2 diphosphate + NADP(+) + squalene in the cytoplasm. squalene synthase (EC 2.5.1.21), encoded by YALI0A10076g. Reaction included due to orthology and bidirectional BLAST with S. cerevisiae gene, added by getModelFromHomology
- H2O + indol-3-ylacetaldehyde + NADP(+) -> 2 H+ + indole-3-acetate + NADPH in the cytoplasm. aldehyde dehydrogenase (indole-3-acetaldehyde, NADP) (EC 1.2.1.4), encoded by YALI0C03025g or YALI0D07942g or YALI0E00264g or YALI0F04444g. Reaction included due to orthology with S. cerevisiae gene, added by getModelFromHomology
- NADP(+) + zymosterol intermediate 1c -> CO2 + H+ + NADPH + zymosterol intermediate 2 in the cytoplasm. C-3 sterol dehydrogenase (EC 1.1.1.170), encoded by YALI0C22165g. PMID 22194828. Reaction included due to orthology and bidirectional BLAST with S. cerevisiae gene, added by getModelFromHomology
- H+ + NADPH + zymosterol intermediate 2 -> NADP(+) + zymosterol in the cytoplasm. C-3 sterol keto reductase (zymosterol) (EC 1.1.1.270), encoded by YALI0B17644g. Reaction included due to orthology and bidirectional BLAST with S. cerevisiae gene, added by getModelFromHomology
- D-glucose 6-phosphate + NADP(+) -> 6-O-phosphono-D-glucono-1,5-lactone + H+ + NADPH in the cytoplasm. glucose 6-phosphate dehydrogenase (EC 1.1.1.49), encoded by YALI0E22649g. PMID 2269430. Reaction included due to orthology and bidirectional BLAST with S. cerevisiae gene, added by getModelFromHomology
- 6-O-phosphono-D-glucono-1,5-lactone + H2O -> 6-phospho-D-gluconate + H+ in the cytoplasm. 6-phosphogluconolactonase (EC 3.1.1.31), encoded by YALI0C19085g or YALI0E11671g. PMID 14454532.
- 6-phospho-D-gluconate + NADP(+) -> CO2 + D-ribulose 5-phosphate + NADPH in the cytoplasm. phosphogluconate dehydrogenase (EC 1.1.1.44), encoded by YALI0B15598g. PMID 24626. Reaction included due to orthology and bidirectional BLAST with S. cerevisiae gene, added by getModelFromHomology
- D-ribulose 5-phosphate <-> ribose-5-phosphate in the cytoplasm. ribose-5-phosphate isomerase (EC 5.3.1.6), encoded by YALI0B06941g. PMID 9763699. Reaction included due to bidirectional BLAST with S. cerevisiae gene, added by getModelFromHomology
- alpha-D-ribose 1-phosphate <-> ribose-5-phosphate in the cytoplasm. phosphopentomutase (EC 5.4.2.2, 5.4.2.7), encoded by YALI0E02090g or YALI0E02244g. Reaction included due to orthology and bidirectional BLAST with S. cerevisiae gene, added by getModelFromHomology
- ATP + ribose-5-phosphate -> AMP + H+ + PRPP in the cytoplasm. phosphoribosylpyrophosphate synthetase (EC 2.7.6.1), encoded by (YALI0E32351g and YALI0B00836g) or (YALI0F25047g and YALI0B13552g). PMID 10212224. Reaction included due to orthology and bidirectional BLAST with S. cerevisiae gene, added by getModelFromHomology, manual curated grRules
- anthranilate + PRPP -> diphosphate + N-(5-phospho-beta-D-ribosyl)anthranilate in the cytoplasm. anthranilate phosphoribosyltransferase (EC 2.4.2.18), encoded by YALI0D27170g. Reaction included due to orthology and bidirectional BLAST with S. cerevisiae gene, added by getModelFromHomology
- N-(5-phospho-beta-D-ribosyl)anthranilate -> 1-(2-carboxyphenylamino)-1-deoxy-D-ribulose 5-phosphate in the cytoplasm. phosphoribosylanthranilate isomerase (EC 5.3.1.24), encoded by YALI0B07667g. PMID 348687. Reaction included due to bidirectional BLAST with S. cerevisiae gene, added by getModelFromHomology
- 1-(2-carboxyphenylamino)-1-deoxy-D-ribulose 5-phosphate + H+ -> 1-C-(indol-3-yl)glycerol 3-phosphate + CO2 + H2O in the cytoplasm. indole-3-glycerol-phosphate synthase (EC 4.1.1.48, 4.1.3.27), encoded by YALI0D11110g. PMID 6323449. Reaction included due to orthology and bidirectional BLAST with S. cerevisiae gene, added by getModelFromHomology
- 1-C-(indol-3-yl)glycerol 3-phosphate + L-serine -> glyceraldehyde 3-phosphate + H2O + L-tryptophan in the cytoplasm. tryptophan synthase (indoleglycerol phosphate) (EC 4.2.1.20), encoded by YALI0F24893g. PMID 6342605. Reaction included due to orthology and bidirectional BLAST with S. cerevisiae gene, added by getModelFromHomology
- D-fructose 1,6-bisphosphate <-> dihydroxyacetone phosphate + glyceraldehyde 3-phosphate in the cytoplasm. fructose-bisphosphate aldolase (EC 4.1.2.13), encoded by YALI0E26004g. PMID 8435847. Reaction included due to orthology and bidirectional BLAST with S. cerevisiae gene, added by getModelFromHomology
- D-fructose 1-phosphate <-> D-glyceraldehyde + dihydroxyacetone phosphate in the cytoplasm. D-fructose 1-phosphate D-glyceraldehyde-3-phosphate-lyase (EC 4.1.2.13), encoded by YALI0E26004g. Reaction included due to orthology and bidirectional BLAST with S. cerevisiae gene, added by getModelFromHomology
- sedoheptulose 1,7-bisphosphate <-> D-erythrose 4-phosphate + dihydroxyacetone phosphate in the cytoplasm. sedoheptulose 1,7-bisphosphate D-glyceraldehyde-3-phosphate-lyase (EC 4.1.2.13), encoded by YALI0E26004g. Reaction included due to orthology and bidirectional BLAST with S. cerevisiae gene, added by getModelFromHomology
- D-erythrose 4-phosphate + H2O + phosphoenolpyruvate -> 7-phospho-2-dehydro-3-deoxy-D-arabino-heptonic acid + phosphate in the cytoplasm. 3-deoxy-D-arabino-heptulosonate 7-phosphate synthetase (EC 2.5.1.54), encoded by YALI0B20020g or YALI0C06952g. PMID 2880280. Reaction included due to orthology and bidirectional BLAST with S. cerevisiae gene, added by getModelFromHomology
- 7-phospho-2-dehydro-3-deoxy-D-arabino-heptonic acid -> 3-dehydroquinate + phosphate in the cytoplasm. 3-dehydroquinate synthase (EC 1.1.1.25, 2.5.1.19, 2.7.1.71, 4.2.1.10, 4.2.3.4), encoded by YALI0F12639g. PMID 6355828. Reaction included due to orthology and bidirectional BLAST with S. cerevisiae gene, added by getModelFromHomology
- 3-dehydroquinate -> 3-dehydroshikimate + H2O in the cytoplasm. 3-dehydroquinate dehydratase (EC 1.1.1.25, 2.5.1.19, 2.7.1.71, 4.2.1.10, 4.2.3.4), encoded by YALI0F12639g. Reaction included due to orthology and bidirectional BLAST with S. cerevisiae gene, added by getModelFromHomology
- 3-dehydroshikimate + H+ + NADPH -> NADP(+) + shikimate in the cytoplasm. shikimate dehydrogenase (EC 1.1.1.25, 2.5.1.19, 2.7.1.71, 4.2.1.10, 4.2.3.4), encoded by YALI0F12639g. PMID 6355828. Reaction included due to orthology and bidirectional BLAST with S. cerevisiae gene, added by getModelFromHomology
- isocitrate + NADP(+) -> 2-oxoglutarate + CO2 + NADPH in the cytoplasm. isocitrate dehydrogenase (NADP) (EC 1.1.1.42), encoded by YALI0F04095g. PMID 9175438. Reaction included due to orthology and bidirectional BLAST with S. cerevisiae gene, added by getModelFromHomology
- 2-oxoglutarate + H+ + L-glutamine + NADH -> 2 L-glutamate + NAD in the cytoplasm. glutamate synthase (NADH2) (EC 1.4.1.14), encoded by YALI0B19998g. PMID 9657994. Reaction included due to orthology and bidirectional BLAST with S. cerevisiae gene, added by getModelFromHomology
- 3-(imidazol-4-yl)-2-oxopropyl dihydrogen phosphate + L-glutamate -> 2-oxoglutarate + L-histidinol phosphate in the cytoplasm. histidinol-phosphate transaminase (EC 2.6.1.9), encoded by YALI0E01254g. Reaction included due to orthology and bidirectional BLAST with S. cerevisiae gene, added by getModelFromHomology
- 2-oxoglutarate + L-isoleucine <-> (S)-3-methyl-2-oxopentanoate + L-glutamate in the cytoplasm. isoleucine transaminase (EC 2.6.1.42), encoded by YALI0F19910g. PMID 8798704. Reaction included due to orthology and bidirectional BLAST with S. cerevisiae gene, added by getModelFromHomology
- (S)-3-methyl-2-oxopentanoate + H+ -> 2-methylbutanal + CO2 in the cytoplasm. 3-methyl-2-oxopentanoate decarboxylase (EC 4.1.1.-, 4.1.1.1, 4.1.1.43, 4.1.1.74), encoded by YALI0D06930g or YALI0D10131g. PMID 12902239.
- 2-methylbutanal + H+ + NADH -> 2-methylbutanol + NAD in the cytoplasm. aldehyde dehydrogenase (2-methylbutanol, NAD) (EC 1.1.1.-, 1.1.1.1, 1.1.1.284), encoded by YALI0A15147g or YALI0A16379g or YALI0D25630g or YALI0E07766g or YALI0E17787g or YALI0F09603g. PMID 12702265. Reaction included due to orthology with S. cerevisiae gene, added by getModelFromHomology
- 2-methylbutanal + H+ + NADPH -> 2-methylbutanol + NADP(+) in the cytoplasm. aldehyde dehydrogenase (2-methylbutanol, NADP) (EC 1.1.1.-, 1.1.1.2), encoded by YALI0A15906g or YALI0B07117g or YALI0B21780g or YALI0C09119g or YALI0C13508g or YALI0D04092g or YALI0E18348g or YALI0F06974g or YALI0F18590g. PMID 12210903, 12423374. Reaction included due to bidirectional BLAST with S. cerevisiae gene, added by getModelFromHomology
- NADP(+) + prephenate -> 3-(4-hydroxyphenyl)pyruvate + CO2 + NADPH in the cytoplasm. prephenate dehydrogenase (NADP) (EC 1.3.1.13), encoded by YALI0F17644g. PMID 2697638. Reaction included due to orthology and bidirectional BLAST with S. cerevisiae gene, added by getModelFromHomology
- 3-(4-hydroxyphenyl)pyruvate + L-glutamate <-> 2-oxoglutarate + L-tyrosine in the cytoplasm. tyrosine transaminase (EC 2.6.1.39, 2.6.1.57), encoded by YALI0E20977g. PMID 9491082, 9491083. Reaction included due to orthology and bidirectional BLAST with S. cerevisiae gene, added by getModelFromHomology
- 2-oxoglutarate + erythro-4-hydroxy-L-glutamic acid -> L-glutamate + 4-hydroxy-2-oxoglutarate in the cytoplasm. L-erythro-4-hydroxyglutamate:2-oxoglutarate aminotransferase (EC 2.6.1.1), encoded by YALI0B02178g or YALI0F29337g. Reaction included due to bidirectional BLAST with S. cerevisiae gene, added by getModelFromHomology
- 2-oxoglutarate + L-phenylalanine <-> keto-phenylpyruvate + L-glutamate in the cytoplasm. phenylalanine transaminase (EC 2.6.1.39, 2.6.1.57), encoded by YALI0E20977g. PMID 9491082, 9491083. Reaction included due to orthology and bidirectional BLAST with S. cerevisiae gene, added by getModelFromHomology
- L-phenylalanine + pyruvate <-> keto-phenylpyruvate + L-alanine in the cytoplasm. phenylalanine transaminase (EC 2.6.1.57, 2.6.1.7), encoded by YALI0C05258g. PMID 9491082, 9491083. Reaction included due to orthology with S. cerevisiae gene, added by getModelFromHomology
- keto-phenylpyruvate + L-tryptophan -> indole-3-pyruvate + L-phenylalanine in the cytoplasm. tryptophan transaminase (EC 2.6.1.57, 2.6.1.7), encoded by YALI0C05258g. PMID 9491082, 9491083. Reaction included due to orthology with S. cerevisiae gene, added by getModelFromHomology
- H+ + indole-3-pyruvate -> CO2 + indol-3-ylacetaldehyde in the cytoplasm. indole-3-pyruvate decarboxylase (EC 4.1.1.-, 4.1.1.1, 4.1.1.43, 4.1.1.74), encoded by YALI0D06930g or YALI0D10131g. PMID 12902239.
- H+ + indol-3-ylacetaldehyde + NADH -> NAD + tryptophol in the cytoplasm. aldehyde dehydrogenase (tryptophol, NAD) (EC 1.1.1.-, 1.1.1.1, 1.1.1.284), encoded by YALI0A15147g or YALI0A16379g or YALI0D25630g or YALI0E07766g or YALI0E17787g or YALI0F09603g. PMID 12702265. Reaction included due to orthology with S. cerevisiae gene, added by getModelFromHomology
- glyoxylate + L-alanine -> L-glycine + pyruvate in the cytoplasm. alanine glyoxylate aminotransferase (EC 2.6.1.44), encoded by YALI0E16643g. Reaction included due to bidirectional BLAST with S. cerevisiae gene, added by getModelFromHomology
- L-serine + THF <-> 5,10-methylenetetrahydrofolate + H2O + L-glycine in the cytoplasm. glycine hydroxymethyltransferase (EC 2.1.2.1), encoded by YALI0D22484g or YALI0E16346g. PMID 8852837.
- 5-phosphoribosylamine + ATP + L-glycine -> 5-phospho-ribosyl-glycineamide + ADP + H+ + phosphate in the cytoplasm. phosphoribosylglycinamidine synthetase (EC 6.3.3.1, 6.3.4.13), encoded by YALI0F21010g. Reaction included due to orthology and bidirectional BLAST with S. cerevisiae gene, added by getModelFromHomology
- 10-formyl-THF + 5-phospho-ribosyl-glycineamide -> 5'-phosphoribosyl-N-formylglycineamide + H+ + THF in the cytoplasm. glycinamide ribotide transformylase (EC 2.1.2.2), encoded by YALI0D03069g. Reaction included due to orthology and bidirectional BLAST with S. cerevisiae gene, added by getModelFromHomology
- 5'-phosphoribosyl-N-formylglycineamide + ATP + H2O + L-glutamine -> 5'-phosphoribosyl-N-formylglycineamidine + ADP + H+ + L-glutamate + phosphate in the cytoplasm. 5'-phosphoribosylformyl glycinamidine synthetase (EC 6.3.5.3), encoded by YALI0F30019g. Reaction included due to orthology and bidirectional BLAST with S. cerevisiae gene, added by getModelFromHomology
- 5'-phosphoribosyl-N-formylglycineamidine + ATP -> 5'-phosphoribosyl-5-aminoimidazole + ADP + 2 H+ + phosphate in the cytoplasm. phopshoribosylaminoimidazole synthetase (EC 6.3.3.1, 6.3.4.13), encoded by YALI0F21010g. Reaction included due to orthology and bidirectional BLAST with S. cerevisiae gene, added by getModelFromHomology
- 3-phospho-hydroxypyruvate + L-glutamate -> 2-oxoglutarate + 3-phospho-serine in the cytoplasm. phosphoserine transaminase (EC 2.6.1.52), encoded by YALI0F06468g. PMID 8017107. Reaction included due to orthology and bidirectional BLAST with S. cerevisiae gene, added by getModelFromHomology
- 2-oxoglutarate + ornithine -> L-glutamate + L-glutamic 5-semialdehyde in the cytoplasm. ornithine transaminase (EC 2.6.1.13), encoded by YALI0C04433g. Reaction included due to orthology and bidirectional BLAST with S. cerevisiae gene, added by getModelFromHomology
- H+ + L-allysine + L-glutamate + NADPH -> H2O + L-saccharopine + NADP(+) in the cytoplasm. saccharopine dehydrogenase (NADP, L-glutamate forming) (EC 1.5.1.10), encoded by YALI0D22891g. PMID 3123231. Reaction included due to orthology and bidirectional BLAST with S. cerevisiae gene, added by getModelFromHomology
- H2O + L-saccharopine + NAD -> 2-oxoglutarate + H+ + L-lysine + NADH in the cytoplasm. saccharopine dehydrogenase (NAD, L-lysine forming) (EC 1.5.1.7), encoded by YALI0B15444g. PMID 3928261. Reaction included due to orthology and bidirectional BLAST with S. cerevisiae gene, added by getModelFromHomology
- 2-oxoglutarate + L-tryptophan -> indole-3-pyruvate + L-glutamate in the cytoplasm. tryptophan transaminase (EC 2.6.1.39, 2.6.1.57), encoded by YALI0E20977g. PMID 9491082, 9491083. Reaction included due to orthology and bidirectional BLAST with S. cerevisiae gene, added by getModelFromHomology
- 2-oxoglutarate + L-valine <-> 3-methyl-2-oxobutanoate + L-glutamate in the cytoplasm. valine transaminase (EC 2.6.1.42), encoded by YALI0F19910g. PMID 9748245. Reaction included due to orthology and bidirectional BLAST with S. cerevisiae gene, added by getModelFromHomology
- 3-methyl-2-oxobutanoate + H+ -> CO2 + isobutyraldehyde in the cytoplasm. 3-methyl-2-oxobutanoate decarboxylase (EC 4.1.1.-, 4.1.1.1, 4.1.1.43, 4.1.1.74), encoded by YALI0D06930g or YALI0D10131g. PMID 12902239.
- H+ + isobutyraldehyde + NADH -> isobutanol + NAD in the cytoplasm. aldehyde dehydrogenase (isobutyl alcohol, NAD) (EC 1.1.1.-, 1.1.1.1, 1.1.1.284), encoded by YALI0A15147g or YALI0A16379g or YALI0D25630g or YALI0E07766g or YALI0E17787g or YALI0F09603g. PMID 12702265. Reaction included due to orthology with S. cerevisiae gene, added by getModelFromHomology
- 3-phospho-serine + H2O -> L-serine + phosphate in the cytoplasm. phosphoserine phosphatase (L-serine) (EC 3.1.3.3), encoded by YALI0B20438g. PMID 1326413. Reaction included due to orthology and bidirectional BLAST with S. cerevisiae gene, added by getModelFromHomology
- L-homocysteine + L-serine -> H2O + L-cystathionine in the cytoplasm. cystathionine beta-synthase (EC 4.2.1.22), encoded by YALI0E09108g. PMID 10766767. Reaction included due to orthology and bidirectional BLAST with S. cerevisiae gene, added by getModelFromHomology
- H2O + L-cystathionine -> 2-oxobutanoate + ammonium + L-cysteine in the cytoplasm. cystathionine g-lyase (EC 4.4.1.1), encoded by YALI0D00605g or YALI0F05874g. PMID 1577698.
- L-cysteine + O-acetyl-L-homoserine -> acetate + H+ + L-cystathionine in the cytoplasm. cystathionine gamma-synthase (EC 2.5.1.48), encoded by YALI0D17402g. PMID 10821189. Reaction included due to orthology and bidirectional BLAST with S. cerevisiae gene, added by getModelFromHomology
- L-cysteine + O-succinyl-L-homoserine <-> H+ + L-cystathionine + succinate in the cytoplasm. O-succinylhomoserine lyase (L-cysteine) (EC 4.4.1.1), encoded by YALI0D00605g or YALI0F05874g. PMID 8511969.
- L-serine -> ammonium + pyruvate in the cytoplasm. L-serine deaminase (EC 4.3.1.17, 4.3.1.19), encoded by YALI0E10307g. PMID 2194168. Reaction included due to bidirectional BLAST with S. cerevisiae gene, added by getModelFromHomology
- H+ + pyruvate -> acetaldehyde + CO2 in the cytoplasm. pyruvate decarboxylase (EC 4.1.1.-, 4.1.1.1, 4.1.1.43, 4.1.1.74), encoded by YALI0D06930g or YALI0D10131g.
- 2 acetaldehyde -> (R)-acetoin in the cytoplasm. acetaldehyde condensation (EC 4.1.1.-, 4.1.1.1, 4.1.1.43, 4.1.1.74), encoded by YALI0D06930g or YALI0D10131g. PMID 12902239.
- acetaldehyde + H+ + pyruvate -> (R)-acetoin + CO2 in the cytoplasm. pyruvate decarboxylase (acetoin-forming) (EC 4.1.1.-, 4.1.1.1, 4.1.1.43, 4.1.1.74), encoded by YALI0D06930g or YALI0D10131g. PMID 12902239.
- acetaldehyde + H+ + NADH -> ethanol + NAD in the cytoplasm. alcohol dehydrogenase, (acetaldehyde to ethanol) (EC 1.1.1.1), encoded by YALI0A15147g or YALI0A16379g or YALI0D25630g or YALI0E07766g or YALI0E17787g. PMID 12499363.
- ethanol + NAD -> acetaldehyde + H+ + NADH in the cytoplasm. alcohol dehydrogenase (ethanol to acetaldehyde) (EC 1.1.1.1), encoded by YALI0A15147g or YALI0A16379g or YALI0D25630g or YALI0E07766g or YALI0E17787g. PMID 12702265. Reaction included due to orthology with S. cerevisiae gene, added by getModelFromHomology
- 3-(4-hydroxyphenyl)pyruvate + L-alanine <-> L-tyrosine + pyruvate in the cytoplasm. tyrosine transaminase (EC 2.6.1.57, 2.6.1.7), encoded by YALI0C05258g. PMID 9491082, 9491083. Reaction included due to orthology with S. cerevisiae gene, added by getModelFromHomology
- 10-formyl-THF + AICAR <-> phosphoribosyl-formamido-carboxamide + THF in the cytoplasm. phosphoribosylaminoimidazolecarboxamide formyltransferase (EC 2.1.2.3, 3.5.4.10), encoded by YALI0D24409g. Reaction included due to orthology and bidirectional BLAST with S. cerevisiae gene, added by getModelFromHomology
- phosphoribosyl-formamido-carboxamide <-> H2O + IMP in the cytoplasm. inosine monophosphate cyclohydrolase (EC 2.1.2.3, 3.5.4.10), encoded by YALI0D24409g. Reaction included due to orthology and bidirectional BLAST with S. cerevisiae gene, added by getModelFromHomology
- ATP + shikimate -> 3-phosphoshikimic acid + ADP + H+ in the cytoplasm. shikimate kinase (EC 1.1.1.25, 2.5.1.19, 2.7.1.71, 4.2.1.10, 4.2.3.4), encoded by YALI0F12639g. PMID 6355828. Reaction included due to orthology and bidirectional BLAST with S. cerevisiae gene, added by getModelFromHomology
- 3-phosphoshikimic acid + phosphoenolpyruvate -> 5-O-(1-carboxyvinyl)-3-phosphoshikimic acid + phosphate in the cytoplasm. 3-phosphoshikimate 1-carboxyvinyltransferase (EC 1.1.1.25, 2.5.1.19, 2.7.1.71, 4.2.1.10, 4.2.3.4), encoded by YALI0F12639g. PMID 6355828. Reaction included due to orthology and bidirectional BLAST with S. cerevisiae gene, added by getModelFromHomology
- 5-O-(1-carboxyvinyl)-3-phosphoshikimic acid -> chorismate + phosphate in the cytoplasm. chorismate synthase (EC 4.2.3.5), encoded by YALI0D17930g. PMID 8971708. Reaction included due to orthology and bidirectional BLAST with S. cerevisiae gene, added by getModelFromHomology
- chorismate + L-glutamine -> anthranilate + H+ + L-glutamate + pyruvate in the cytoplasm. anthranilate synthase (EC 4.1.3.27), encoded by YALI0E14751g and YALI0D11110g. PMID 8001582. Reaction included due to orthology and bidirectional BLAST with S. cerevisiae gene, added by getModelFromHomology
- chorismate -> prephenate in the cytoplasm. chorismate mutase (EC 5.4.99.5), encoded by YALI0E17479g. PMID 3027508. Reaction included due to orthology and bidirectional BLAST with S. cerevisiae gene, added by getModelFromHomology
- H+ + prephenate -> CO2 + H2O + keto-phenylpyruvate in the cytoplasm. prephenate dehydratase (EC 4.2.1.51), encoded by YALI0B17336g. PMID 7502583. Reaction included due to orthology with S. cerevisiae gene, added by getModelFromHomology
- glyceraldehyde 3-phosphate + sedoheptulose 7-phosphate <-> D-erythrose 4-phosphate + D-fructose 6-phosphate in the cytoplasm. transaldolase (EC 2.2.1.2), encoded by YALI0F15587g. PMID 8300619. Reaction included due to orthology and bidirectional BLAST with S. cerevisiae gene, added by getModelFromHomology
- D-erythrose 4-phosphate + D-xylulose 5-phosphate <-> D-fructose 6-phosphate + glyceraldehyde 3-phosphate in the cytoplasm. transketolase 2 (EC 2.2.1.1), encoded by YALI0E06479g. Reaction included due to orthology and bidirectional BLAST with S. cerevisiae gene, added by getModelFromHomology